One subsystem of SRR9220164.asm1 (Gibbons-Lab/2021_microbiome_course_data), a genome-scale metabolic model of an organism or community that the file does not name: 11 reactions and 4 genes.
The model file names no subsystems; reactions are grouped by the subsystem or pathway that their identifiers have in BiGG, VMH, KEGG or MetaCyc, so a group may be only a fragment of its pathway.

reaction | equation | compartment | EC | gene rule | PMID
TNT nitroreductase 4 Hydroxylamino 2 6 dinitrotoluene | H+ + 2 NADPH + 2 4 6 Trinitrotoluene -> 4 Hydroxylamino 2 6 dinitrotoluene + H2O + 2 NADP+ | cytosol | - | k141_249_45 | -
2 4 6 dinitrotoluene meisenheimer dihydrideTNT derived hydroxylamines condensation | 4 Hydroxylamino 2 6 dinitrotoluene + 2 4 6 trinitrotoluene Meisenheimer dihydride complex -> N N bis 3 5 dinitrotolyl amine + H2O + Nitrite | cytosol | - | none (spontaneous) | -
N N bis 3 5 dinitrotolyl  amine extrusion pump | N N bis 3 5 dinitrotolyl amine [cytosol] + H+ [periplasm] -> N N bis 3 5 dinitrotolyl amine [extracellular space] + H+ [cytosol] | several | - | k141_160_18 and k141_278_18 | -
TNT nitroreductase 4 Hydroxylamino 2 6 dinitrotoluene | H+ + 2 NADH + 2 4 6 Trinitrotoluene -> 4 Hydroxylamino 2 6 dinitrotoluene + H2O + 2 NAD+ | cytosol | - | k141_170_4 or k141_249_45 | -
TNT nitroreductase 2 Hydroxylamino 4 6 dinitrotoluene | H+ + 2 NADPH + 2 4 6 Trinitrotoluene -> 2 Hydroxylamino 4 6 dinitrotoluene + H2O + 2 NADP+ | cytosol | - | k141_249_45 | -
2 4 6 dinitrotoluene meisenheimer dihydrideTNT derived hydroxylamines condensation | 2 Hydroxylamino 4 6 dinitrotoluene + 2 4 6 trinitrotoluene Meisenheimer dihydride complex -> N 2 methyl 3 5 dinitrophenyl 4 methyl 3 5 dinitroaniline + H2O + Nitrite | cytosol | - | none (spontaneous) | -
N  2 methyl 3 5 dinitrophenyl  4 methyl 3 5 dinitroaniline extrusion pump | N 2 methyl 3 5 dinitrophenyl 4 methyl 3 5 dinitroaniline [cytosol] + H+ [periplasm] -> N 2 methyl 3 5 dinitrophenyl 4 methyl 3 5 dinitroaniline [extracellular space] + H+ [cytosol] | several | - | k141_160_18 and k141_278_18 | -
TNT nitroreductase 2 Hydroxylamino 4 6 dinitrotoluene | H+ + 2 NADH + 2 4 6 Trinitrotoluene -> 2 Hydroxylamino 4 6 dinitrotoluene + H2O + 2 NAD+ | cytosol | - | k141_249_45 | -
TNT nitroreductase Meisenheimer monohydride complex forming | H+ + NADPH + 2 2 4 6 Trinitrotoluene -> NADP+ + 2 2 4 6 Trinitrotoluene Meisenheimer monohydride complex | cytosol | - | k141_249_45 | -
TNT nitroreductase Meisenheimer dihydride complex forming | H+ + NADPH + 2 2 4 6 Trinitrotoluene Meisenheimer monohydride complex -> NADP+ + 2 2 4 6 trinitrotoluene Meisenheimer dihydride complex | cytosol | - | k141_249_45 | -
2 4 6 trinitrotoluene extrusion pump | H+ [periplasm] + 2 4 6 Trinitrotoluene [cytosol] -> H+ [cytosol] + 2 4 6 Trinitrotoluene [extracellular space] | several | - | k141_160_18 and k141_278_18 | -

Subsystem: Xenobiotic tolerance